One subsystem of AGORA2 Bacillus cereus BAG3O 2, a genome-scale metabolic model of Bacillus cereus BAG3O 2, version 2.01: 3 reactions and 6 genes.

- D-Glycero-D-manno-heptose 1,7-bisphosphate + H2O → D-Glycero-D-manno-heptose 1-phosphate + phosphate in the cytosol. D-glycero-D-manno-heptose 1,7-bisphosphate phosphatase (EC 3.1.3.82, 3.1.3.83), encoded by IE1_RS17350.
- CTP + 3-Deoxy-D-manno-2-octulosonate → CMP-3-deoxy-D-manno-octulosonate + Diphosphate in the cytosol. 3-deoxy-manno-octulosonate cytidylyltransferase (EC 2.7.7.38), encoded by WP_000813591.1 or IE1_RS08690.
- dTDP-4-dehydro-6-deoxy-L-mannose(2-) + H+ + NADPH ⇌ dTDP-L-rhamnose + NADP+ in the cytosol. dTDP-4-dehydrorhamnose reductase, reversible (EC 1.1.1.133), encoded by (IE1_RS21720 or IE1_RS27585 or IE1_RS01575) or (IE1_RS21720 or IE1_RS27585 or IE1_RS01575).

Subsystem: Lipopolysaccharide biosynthesis